Lipopolysaccharide biosynthesis in Corynebacterium jeikeium
Subsystem of 38289.55 (emmamglass/PATHGENN), a genome-scale metabolic model of Corynebacterium jeikeium. It holds 3 reactions and 3 genes.
The model file names no subsystems; reactions are grouped by the subsystem or pathway that their identifiers have in BiGG, VMH, KEGG or MetaCyc, so a group may be only a fragment of its pathway.
The model names genes by KEGG entries, such as puf:UFO1_4228. These are probably homologs, not this organism's own genes.

1. LAUROYLACYLTRAN-RXN, EC 2.3.1.-, 2.3.1.241
   kdo2-lipid iva + Dodecanoyl-ACP ⇌ Lauroyl-KDO2-lipid IV(A) + ACP  (cytosol)
   Genes: puf:UFO1_4228

2. Udp-2,3-Bis(3-Hydroxytetradecanoyl)Glucosamine:2,3-Bis-(3-Hydroxytetradecanoyl)-Alpha-D-Glucosaminyl-1-Phosphate 2,3-Bis(3-Hydroxytetradecanoyl)-Glucosaminyltransferase, EC 2.4.1.182
   UDP-2,3-bis(3-hydroxytetradecanoyl)glucosamine + Lipid X ⇌ Lipid A disaccharide + UDP  (cytosol)
   Genes: bacc:BRDCF_p905

3. Lipid-A 4'-Kinase, EC 2.7.1.130
   ATP + Lipid A disaccharide ⇌ Lipid IV(A) + ADP + H+  (cytosol)
   Genes: net:Neut_2110

Genes: puf:UFO1_4228, bacc:BRDCF_p905, net:Neut_2110